1287066.3 (emmamglass/PATHGENN): Glycerophospholipid metabolism
Organism: Enterococcus faecalis DENG1
11 reactions and 17 genes.
The model file names no subsystems; reactions are grouped by the subsystem or pathway that their identifiers have in BiGG, VMH, KEGG or MetaCyc, so a group may be only a fragment of its pathway.
Gene identifiers with a prefix, such as efi:OG1RF_11705, appear to be sequence matches in KEGG and can belong to other species.

1. Glycerophosphodiester phosphodiesterase (Glycerophosphoethanolamine) (rxn29959_c), EC 3.1.4.2, 3.1.4.46
   Glycerophosphoethanolamine + H2O -> Glycerol-3-phosphate + Aminoethanol + H+  (cytosol)
   Genes: efi:OG1RF_11705 or efl:EF62_1160 or thl:TEH_17970 or euz:DVS28_a5011 or efi:OG1RF_11570

2. Glycerol-3-Phosphate Oxidase (rxn35164_c), EC 1.1.3.21
   O2 + Glycerol-3-phosphate -> H2O2 + Glycerone-phosphate  (cytosol)
   Genes: efi:OG1RF_11591

3. 1.1.1.8-RXN (rxn37873_c), EC 1.1.1.94
   NAD + Glycerol-3-phosphate <-> NADH + H+ + Glycerone-phosphate  (cytosol)
   Genes: efa:EF1747

4. Glycerol-3-Phosphate Dehydrogenase (Nad(P)+)-(Nadp) (rxn31786_c), EC 1.1.1.94
   NADP + Glycerol-3-phosphate <-> NADPH + H+ + Glycerone-phosphate  (cytosol)
   Genes: efa:EF1747

5. CDPdiacylglycerol:sn-glycerol-3-phosphate 3-phosphatidyltransferase (rxn06045_c), EC 2.7.8.5
   CDP-diacylglycerol + Glycerol-3-phosphate <-> Phosphatidylglycerophosphate + CMP + H+  (cytosol)
   Genes: efa:EF3148

6. Phosphatidylglycerophosphate phosphohydrolase (rxn06080_c), EC 3.1.3.27
   H2O + Phosphatidylglycerophosphate <-> Phosphate + Phosphatidylglycerol  (cytosol)
   Genes: bpu:BPUM_2891

7. cardiolipin synthase (rxn07267_c), EC 2.7.8.-
   2 Phosphatidylglycerol <-> Cardiolipin + Glycerol  (cytosol)
   Genes: efl:EF62_1990 or anr:Ana3638_18280 or efa:EF0631

8. CTP:sn-glycerol-3-phosphate cytidylyltransferase (rxn00621_c), EC 2.7.7.39
   CTP + Glycerol-3-phosphate <-> CDPglycerol + PPi  (cytosol)
   Genes: efn:DENG_02216

9. Ethanolamine Ammonia-Lyase (Acetaldehyde-Forming) (rxn00539_c), EC 4.3.1.7
   Aminoethanol -> NH3 + Acetaldehyde  (cytosol)
   Genes: efa:EF1629 or efa:EF1627 or efn:DENG_01800

10. Sn-Glycero-3-Phosphocholine Glycerophosphohydrolase (rxn33398_c), EC 3.1.4.2, 3.1.4.46
   Glycerophosphocholine + H2O -> Choline + H+ + Glycerol-3-phosphate  (cytosol)
   Genes: efi:OG1RF_11705 or efl:EF62_1160 or thl:TEH_17970 or euz:DVS28_a5011 or efi:OG1RF_11570

11. CTP:phosphatidate cytidyltransferase (rxn06043_c), EC 2.7.7.41
   CTP + 1,2-diacyl-sn-glycerol 3-phosphate <-> PPi + CDP-diacylglycerol  (cytosol)
   Genes: efa:EF2494